Vitamin B6 metabolism in an organism or community that the file does not name
Subsystem of Bifidobacterium_SEED_model (itsamit/BovineGut), a genome-scale metabolic model of an organism or community that the file does not name. It holds 7 reactions and 7 genes.
The model file names no subsystems; reactions are grouped by the subsystem or pathway that their identifiers have in BiGG, VMH, KEGG or MetaCyc, so a group may be only a fragment of its pathway.

- H2O + NAD + D-Erythrose4-phosphate -> NADH + 2 H+ + 4-Phosphoerythronate in the cytosol_0. D-erythrose 4-phosphate:NAD+ oxidoreductase (EC 1.2.1.72), encoded by fig|6666666.1104739.peg.550.
- ATP + Pyridoxal <-> ADP + Pyridoxal phosphate + H+ in the cytosol_0. ATP:pyridoxal 5'-phosphotransferase (EC 2.7.1.35), encoded by fig|6666666.1104739.peg.9 or fig|6666666.1104739.peg.1328 or fig|6666666.1104739.peg.1426 or fig|6666666.1104739.peg.900.
- H2O + 4-(Phosphonooxy)-threonine -> Phosphate + 4-Hydroxy-L-threonine in the cytosol_0. O-Phospho-4-hydroxy-L-threonine phospho-lyase (adding water) (EC 4.2.3.1), encoded by fig|6666666.1104739.peg.336.
- ATP + Pyridoxol <-> ADP + H+ + Pyridoxine phosphate in the cytosol_0. ATP pyridoxine 5 phosphotransferase (EC 2.7.1.-, 2.7.1.35), encoded by fig|6666666.1104739.peg.9 or fig|6666666.1104739.peg.1426 or fig|6666666.1104739.peg.1328 or fig|6666666.1104739.peg.900.
- ATP + PM <-> ADP + H+ + Pyridoxamine phosphate in the cytosol_0. ATP:pyridoxal 5'-phosphotransferase (EC 2.7.1.35), encoded by fig|6666666.1104739.peg.9 or fig|6666666.1104739.peg.900 or fig|6666666.1104739.peg.1328 or fig|6666666.1104739.peg.1426.
- 2-Oxoglutarate + 4-(Phosphonooxy)-threonine <-> L-Glutamate + 2-Oxo-3-hydroxy-4-phosphobutanoate in the cytosol_0. O-Phospho-4-hydroxy-L-threonine:2-oxoglutarate aminotransferase (EC 2.6.1.52), encoded by fig|6666666.1104739.peg.882.
- D-Ribulose5-phosphate + L-Glutamine + Glyceraldehyde3-phosphate -> Pyridoxal phosphate + Phosphate + L-Glutamate + H+ + 3 H2O in the cytosol_0. Pyridoxal 5 phosphate synthase, encoded by unknown gene.